Fatty Acid  Biosynthesis in Saccharomyces cerevisiae S288C
Subsystem of Sc_iND750 (matthiaskoenig/cyfluxviz-toolbox), a genome-scale metabolic model of Saccharomyces cerevisiae S288C. It holds 63 reactions and 21 genes.

1. acetyl CoA C acetyltransferase (ACACT1), EC 2.3.1.9
   2 Acetyl CoA -> Acetoacetyl CoA + CoA  (cytosol)
   Genes: ERG10 [YPL028W]

2. acetyl CoA C acetyltransferase mitochondrial (ACACT1m), EC 2.3.1.9
   2 Acetyl CoA -> Acetoacetyl CoA + CoA  (mitochondria)
   Genes: ERG10 [YPL028W]

3. acetyl CoA carboxylase reversible reaction (ACCOACr), EC 6.4.1.2
   Acetyl CoA + ATP + Bicarbonate <-> ADP + H + Malonyl CoA + Phosphate  (cytosol)
   Genes: ACC1 [YNR016C]

4. fatty acid synthase n C100 (FAS100), EC 2.3.1.85
   3 H + Malonyl CoA + 2 Nicotinamide adenine dinucleotide phosphate reduced + octanoate n C80 -> CO2 + CoA + Decanoate n C100 + H2O + 2 NADP+  (cytosol)
   Genes: ACB1 [YGR037C] and ACC1 [YNR016C] and (FAS1 [YKL182W] and FAS2 [YPL231W])

5. fatty acid synthase n C120 (FAS120), EC 2.3.1.85
   Decanoate n C100 + 3 H + Malonyl CoA + 2 Nicotinamide adenine dinucleotide phosphate reduced -> CO2 + CoA + Dodecanoate n C120 + H2O + 2 NADP+  (cytosol)
   Genes: ACB1 [YGR037C] and ACC1 [YNR016C] and (FAS1 [YKL182W] and FAS2 [YPL231W])

6. fatty acyl ACP hydrolase (FA120ACPH), EC 3.1.2.14
   Dodecanoyl ACP n C120ACP + H2O <-> acyl carrier protein + Dodecanoate n C120 + H  (cytosol)
   Genes: FAS1 [YKL182W] and FAS2 [YPL231W]

7. Acetyl CoA ACP transacylase (ACOATA), EC 2.3.1.38
   acyl carrier protein + Acetyl CoA <-> Acetyl ACP + CoA  (cytosol)
   Genes: FAS1 [YKL182W] and FAS2 [YPL231W]

8. fatty acyl ACP hydrolase (FA140ACPH), EC 3.1.2.14
   H2O + Myristoyl ACP n C140ACP <-> acyl carrier protein + H + tetradecanoate n C140  (cytosol)
   Genes: FAS1 [YKL182W] and FAS2 [YPL231W]

9. fatty acyl ACP hydrolase (FA141ACPH), EC 3.1.2.14
   H2O + cis tetradec 7 enoyl acyl carrier protein n C141 <-> acyl carrier protein + H + tetradecenoate n C141  (cytosol)
   Genes: FAS1 [YKL182W] and FAS2 [YPL231W]

10. fatty acyl ACP hydrolase (FA160ACPH), EC 3.1.2.14
   H2O + Palmitoyl ACP n C160ACP <-> acyl carrier protein + H + Hexadecanoate n C160  (cytosol)
   Genes: FAS1 [YKL182W] and FAS2 [YPL231W]

11. fatty acyl ACP hydrolase (FA161ACPH), EC 3.1.2.14
   H2O + cis hexadec 9 enoyl acyl carrier protein n C161 <-> acyl carrier protein + H + Hexadecenoate n C161  (cytosol)
   Genes: FAS1 [YKL182W] and FAS2 [YPL231W]

12. fatty acyl ACP hydrolase (FA180ACPH), EC 3.1.2.14
   H2O + Octadecanoyl ACP n C180ACP <-> acyl carrier protein + H + octadecanoate n C180  (cytosol)
   Genes: FAS1 [YKL182W] and FAS2 [YPL231W]

13. fatty acyl ACP hydrolase (FA181ACPH), EC 3.1.2.14
   H2O + cis octadec 11 enoyl acyl carrier protein n C181 <-> acyl carrier protein + H + octadecenoate n C181  (cytosol)
   Genes: FAS1 [YKL182W] and FAS2 [YPL231W]

14. fatty acyl ACP hydrolase (FA182ACPH), EC 3.1.2.14
   H2O + Octadecynoyl ACP n C182ACP <-> acyl carrier protein + H + octadecadienoate n C182  (cytosol)
   Genes: FAS1 [YKL182W] and FAS2 [YPL231W]

15. Malonyl CoA ACP transacylase (MCOATA), EC 2.3.1.39
   acyl carrier protein + Malonyl CoA <-> CoA + Malonyl acyl carrier protein  (cytosol)
   Genes: FAS1 [YKL182W] and FAS2 [YPL231W]

16. fatty acid CoA ligase octadecynoate (FACOAL182), EC 6.2.1.3
   ATP + CoA + octadecadienoate n C182 -> AMP + Octadecynoyl CoA n C182CoA + Diphosphate  (cytosol)
   Genes: FAA4 [YMR246W] or FAA3 [YIL009W] or FAA1 [YOR317W]

17. fatty acid CoA ligase octadecenoate (FACOAL181), EC 6.2.1.3
   ATP + CoA + octadecenoate n C181 -> AMP + Octadecenoyl CoA n C181CoA + Diphosphate  (cytosol)
   Genes: FAA1 [YOR317W] or FAA3 [YIL009W] or FAA4 [YMR246W]

18. Oleoyl CoA desaturase n C181CoA n C182CoA (DESAT18_2), EC 1.14.19.1
   H + Nicotinamide adenine dinucleotide phosphate reduced + O2 + Octadecenoyl CoA n C181CoA -> 2 H2O + NADP+ + Octadecynoyl CoA n C182CoA  (cytosol)

19. fatty acid CoA ligase octadecanoate (FACOAL180), EC 6.2.1.3
   ATP + CoA + octadecanoate n C180 -> AMP + Diphosphate + Stearoyl CoA n C180CoA  (cytosol)
   Genes: FAA1 [YOR317W] or FAA3 [YIL009W] or FAA4 [YMR246W]

20. stearoyl CoA desaturase n C180CoA n C181CoA (DESAT18), EC 1.14.19.1
   H + Nicotinamide adenine dinucleotide phosphate reduced + O2 + Stearoyl CoA n C180CoA -> 2 H2O + NADP+ + Octadecenoyl CoA n C181CoA  (cytosol)
   Genes: OLE1 [YGL055W]

21. fatty acid synthase n C240 lumped reaction (FAS240_L), EC 2.3.1.85
   9 H + 3 Malonyl CoA + 6 Nicotinamide adenine dinucleotide phosphate reduced + octadecanoate n C180 -> 3 CO2 + 3 CoA + 3 H2O + 6 NADP+ + tetracosanoate n C240  (cytosol)
   Genes: ELO2 [YCR034W]

22. fatty acid synthase n C260 (FAS260), EC 2.3.1.85
   3 H + Malonyl CoA + 2 Nicotinamide adenine dinucleotide phosphate reduced + tetracosanoate n C240 -> CO2 + CoA + H2O + hexacosanoate n C260 + 2 NADP+  (cytosol)
   Genes: ELO3 [YLR372W]

23. fatty acid CoA ligase hexadecenoate (FACOAL161), EC 6.2.1.3
   ATP + CoA + Hexadecenoate n C161 -> AMP + Hexadecenoyl CoA n C161CoA + Diphosphate  (cytosol)
   Genes: FAA1 [YOR317W] or FAA3 [YIL009W] or FAA4 [YMR246W]

24. fatty acid CoA ligase hexadecanoate (FACOAL160), EC 6.2.1.3
   ATP + CoA + Hexadecanoate n C160 -> AMP + Palmitoyl CoA n C160CoA + Diphosphate  (cytosol)
   Genes: FAA1 [YOR317W] or FAA3 [YIL009W] or FAA4 [YMR246W]

25. Palmitoyl CoA desaturase n C160CoA n C161CoA (DESAT16), EC 1.14.19.1
   H + Nicotinamide adenine dinucleotide phosphate reduced + O2 + Palmitoyl CoA n C160CoA -> 2 H2O + Hexadecenoyl CoA n C161CoA + NADP+  (cytosol)
   Genes: OLE1 [YGL055W]

26. fatty acyl CoA synthase n C180CoA (FAS180COA), EC 2.3.1.86
   3 H + Malonyl CoA + 2 Nicotinamide adenine dinucleotide phosphate reduced + Palmitoyl CoA n C160CoA -> CO2 + CoA + H2O + 2 NADP+ + Stearoyl CoA n C180CoA  (cytosol)
   Genes: ACB1 [YGR037C] and ACC1 [YNR016C] and (FAS1 [YKL182W] and FAS2 [YPL231W])

27. fatty acid synthase n C180 (FAS180), EC 2.3.1.85
   3 H + Hexadecanoate n C160 + Malonyl CoA + 2 Nicotinamide adenine dinucleotide phosphate reduced -> CO2 + CoA + H2O + 2 NADP+ + octadecanoate n C180  (cytosol)
   Genes: ACB1 [YGR037C] and ACC1 [YNR016C] and (FAS1 [YKL182W] and FAS2 [YPL231W])

28. fatty acid CoA ligase tetradecenoate (FACOAL141), EC 6.2.1.3
   ATP + CoA + tetradecenoate n C141 -> AMP + Diphosphate + Tetradecenoyl CoA n C141CoA  (cytosol)
   Genes: FAA1 [YOR317W] or FAA3 [YIL009W] or FAA4 [YMR246W]

29. fatty acid CoA ligase tetradecanoate (FACOAL140), EC 6.2.1.3
   ATP + CoA + tetradecanoate n C140 -> AMP + Diphosphate + Tetradecanoyl CoA n C140CoA  (cytosol)
   Genes: FAA1 [YOR317W] or FAA3 [YIL009W] or FAA4 [YMR246W]

30. Myristicoyl CoA desaturase n C140CoA n C141CoA (DESAT14), EC 1.14.19.1
   H + Nicotinamide adenine dinucleotide phosphate reduced + O2 + Tetradecanoyl CoA n C140CoA -> 2 H2O + NADP+ + Tetradecenoyl CoA n C141CoA  (cytosol)

31. fatty acyl CoA synthase n C160CoA (FAS160COA), EC 2.3.1.86
   3 H + Malonyl CoA + 2 Nicotinamide adenine dinucleotide phosphate reduced + Tetradecanoyl CoA n C140CoA -> CO2 + CoA + H2O + 2 NADP+ + Palmitoyl CoA n C160CoA  (cytosol)
   Genes: ACB1 [YGR037C] and ACC1 [YNR016C] and (FAS1 [YKL182W] and FAS2 [YPL231W])

32. fatty acid synthase n C160 (FAS160), EC 2.3.1.85
   3 H + Malonyl CoA + 2 Nicotinamide adenine dinucleotide phosphate reduced + tetradecanoate n C140 -> CO2 + CoA + H2O + Hexadecanoate n C160 + 2 NADP+  (cytosol)
   Genes: ACB1 [YGR037C] and ACC1 [YNR016C] and (FAS1 [YKL182W] and FAS2 [YPL231W])

33. fatty acid synthase n C140 (FAS140), EC 2.3.1.85
   Dodecanoate n C120 + 3 H + Malonyl CoA + 2 Nicotinamide adenine dinucleotide phosphate reduced -> CO2 + CoA + H2O + 2 NADP+ + tetradecanoate n C140  (cytosol)
   Genes: ACB1 [YGR037C] and ACC1 [YNR016C] and (FAS1 [YKL182W] and FAS2 [YPL231W])

34. fatty acyl CoA synthase n C100CoA (FAS100COA), EC 2.3.1.86
   3 H + Malonyl CoA + 2 Nicotinamide adenine dinucleotide phosphate reduced + Octanoyl CoA n C80CoA -> CO2 + CoA + Decanoyl CoA n C100CoA + H2O + 2 NADP+  (cytosol)
   Genes: ACB1 [YGR037C] and ACC1 [YNR016C] and (FAS1 [YKL182W] and FAS2 [YPL231W])

35. fatty acyl CoA synthase n C120CoA (FAS120COA), EC 2.3.1.86
   Decanoyl CoA n C100CoA + 3 H + Malonyl CoA + 2 Nicotinamide adenine dinucleotide phosphate reduced -> CO2 + CoA + Dodecanoyl CoA n C120CoA + H2O + 2 NADP+  (cytosol)
   Genes: ACB1 [YGR037C] and ACC1 [YNR016C] and (FAS1 [YKL182W] and FAS2 [YPL231W])

36. fatty acyl CoA synthase n C140CoA (FAS140COA), EC 2.3.1.86
   Dodecanoyl CoA n C120CoA + 3 H + Malonyl CoA + 2 Nicotinamide adenine dinucleotide phosphate reduced -> CO2 + CoA + H2O + 2 NADP+ + Tetradecanoyl CoA n C140CoA  (cytosol)
   Genes: ACB1 [YGR037C] and ACC1 [YNR016C] and (FAS1 [YKL182W] and FAS2 [YPL231W])

37. fatty acyl CoA synthase n C80CoA lumped reaction (FAS80COA_L), EC 2.3.1.86
   Acetyl CoA + 9 H + 3 Malonyl CoA + 6 Nicotinamide adenine dinucleotide phosphate reduced -> 3 CO2 + 3 CoA + 3 H2O + 6 NADP+ + Octanoyl CoA n C80CoA  (cytosol)
   Genes: ACB1 [YGR037C] and ACC1 [YNR016C] and (FAS1 [YKL182W] and FAS2 [YPL231W])

38. fatty acid synthase n C80 lumped reaction (FAS80_L), EC 2.3.1.85
   Acetyl CoA + 8 H + 3 Malonyl CoA + 6 Nicotinamide adenine dinucleotide phosphate reduced -> 3 CO2 + 4 CoA + 2 H2O + 6 NADP+ + octanoate n C80  (cytosol)
   Genes: ACB1 [YGR037C] and ACC1 [YNR016C] and (FAS1 [YKL182W] and FAS2 [YPL231W])

39. fatty acid CoA ligase decanoate peroxisomal (FACOAL100p), EC 6.2.1.3
   ATP + CoA + Decanoate n C100 <-> AMP + Decanoyl CoA n C100CoA + Diphosphate  (peroxisome)
   Genes: FAA2 [YER015W]

40. fatty acid CoA ligase dodecanoate peroxisomal (FACOAL120p), EC 6.2.1.3
   ATP + CoA + Dodecanoate n C120 <-> AMP + Dodecanoyl CoA n C120CoA + Diphosphate  (peroxisome)
   Genes: FAA2 [YER015W]

41. fatty acid CoA ligase tetradecanoate peroxisomal (FACOAL140p), EC 6.2.1.3
   ATP + CoA + tetradecanoate n C140 <-> AMP + Diphosphate + Tetradecanoyl CoA n C140CoA  (peroxisome)
   Genes: FAA2 [YER015W]

42. fatty acid CoA ligase tetradecenoate peroxisomal (FACOAL141p), EC 6.2.1.3
   ATP + CoA + tetradecenoate n C141 <-> AMP + Diphosphate + Tetradecenoyl CoA n C141CoA  (peroxisome)
   Genes: FAA2 [YER015W]

43. fatty acid CoA ligase hexadecanoate peroxisomal (FACOAL160p), EC 6.2.1.3
   ATP + CoA + Hexadecanoate n C160 <-> AMP + Palmitoyl CoA n C160CoA + Diphosphate  (peroxisome)
   Genes: FAA2 [YER015W]

44. fatty acid CoA ligase hexadecenoate peroxisomal (FACOAL161p), EC 6.2.1.3
   ATP + CoA + Hexadecenoate n C161 <-> AMP + Hexadecenoyl CoA n C161CoA + Diphosphate  (peroxisome)
   Genes: FAA2 [YER015W]

45. fatty acid CoA ligase n C240 peroxisomal (FACOAL240p), EC 6.2.1.3
   ATP + CoA + tetracosanoate n C240 <-> AMP + Diphosphate + tetracosanoyl CoA n C240CoA  (peroxisome)
   Genes: FAT1 [YBR041W]

46. fatty acid CoA ligase n C260 peroxisomal (FACOAL260p), EC 6.2.1.3
   ATP + CoA + hexacosanoate n C260 <-> AMP + Hexacosanoyl CoA n C260CoA + Diphosphate  (peroxisome)
   Genes: FAT1 [YBR041W]

47. fatty acid CoA ligase octanoate peroxisomal (FACOAL80p), EC 6.2.1.2
   ATP + CoA + octanoate n C80 <-> AMP + Octanoyl CoA n C80CoA + Diphosphate  (peroxisome)
   Genes: FAA2 [YER015W]

48. 3 hydroxyacyl CoA dehydrogenase (HACDp), EC 1.1.1.35
   S 3 Hydroxyacyl CoA + NAD+ <-> 3 Oxoacyl CoA + H + Nicotinamide adenine dinucleotide reduced  (peroxisome)
   Genes: FOX2 [YKR009C]

49. 3 ketoacyl CoA thiolase peroxisomal (KATp), EC 2.3.1.16
   3 Oxoacyl CoA + CoA -> Acetyl CoA + Acyl CoA  (peroxisome)
   Genes: POT1 [YIL160C]

50. NAD diphosphatase peroxisomal (NADDPp), EC 3.6.1.22
   H2O + NAD+ -> AMP + 2 H + NMN  (peroxisome)
   Genes: NPY1 [YGL067W]

51. nicotinamide nucleotide adenylyltransferase (NMNAT), EC 2.7.7.1
   ATP + H + NMN -> NAD+ + Diphosphate  (cytosol)
   Genes: NMA2 [YGR010W]

52. Acetyl CoA ACP transacylase (ACOATAm), EC 2.3.1.41
   acyl carrier protein + Acetyl CoA <-> Acetyl ACP + CoA  (mitochondria)
   Genes: CEM1 [YER061C]

53. fatty acyl ACP synthase n C80ACP mitochondrial lumped reaction (FAS80ACPm_L)
   Acetyl ACP + 9 H + 3 Malonyl acyl carrier protein + 6 Nicotinamide adenine dinucleotide phosphate reduced -> 3 acyl carrier protein + 3 CO2 + 3 H2O + 6 NADP+ + Octanoyl ACP n C80ACP  (mitochondria)
   Genes: ACP1 [YKL192C] and CEM1 [YER061C] and MCT1 [YOR221C] and OAR1 [YKL055C]

54. Malonyl CoA ACP transacylase mitochondrial (MCOATAm), EC 2.3.1.39
   acyl carrier protein + Malonyl CoA <-> CoA + Malonyl acyl carrier protein  (mitochondria)
   Genes: MCT1 [YOR221C]

55. fatty acyl ACP synthase n C100ACP mitochondrial (FAS100ACPm)
   3 H + Malonyl acyl carrier protein + 2 Nicotinamide adenine dinucleotide phosphate reduced + Octanoyl ACP n C80ACP -> acyl carrier protein + CO2 + Decanoyl ACP n C100ACP + H2O + 2 NADP+  (mitochondria)
   Genes: ACP1 [YKL192C] and CEM1 [YER061C] and MCT1 [YOR221C] and OAR1 [YKL055C]

56. fatty acyl ACP synthase n C120ACP mitochondrial (FAS120ACPm)
   Decanoyl ACP n C100ACP + 3 H + Malonyl acyl carrier protein + 2 Nicotinamide adenine dinucleotide phosphate reduced -> acyl carrier protein + CO2 + Dodecanoyl ACP n C120ACP + H2O + 2 NADP+  (mitochondria)
   Genes: ACP1 [YKL192C] and CEM1 [YER061C] and MCT1 [YOR221C] and OAR1 [YKL055C]

57. fatty acyl ACP synthase n C140ACP mitochondrial (FAS140ACPm)
   Dodecanoyl ACP n C120ACP + 3 H + Malonyl acyl carrier protein + 2 Nicotinamide adenine dinucleotide phosphate reduced -> acyl carrier protein + CO2 + H2O + Myristoyl ACP n C140ACP + 2 NADP+  (mitochondria)
   Genes: ACP1 [YKL192C] and CEM1 [YER061C] and MCT1 [YOR221C] and OAR1 [YKL055C]

58. fatty acyl ACP synthase n C160ACP mitochondrial (FAS160ACPm)
   3 H + Malonyl acyl carrier protein + Myristoyl ACP n C140ACP + 2 Nicotinamide adenine dinucleotide phosphate reduced -> acyl carrier protein + CO2 + H2O + 2 NADP+ + Palmitoyl ACP n C160ACP  (mitochondria)
   Genes: ACP1 [YKL192C] and CEM1 [YER061C] and MCT1 [YOR221C] and OAR1 [YKL055C]

59. fatty acyl ACP synthase n C180ACP mitochondrial (FAS180ACPm)
   3 H + Malonyl acyl carrier protein + 2 Nicotinamide adenine dinucleotide phosphate reduced + Palmitoyl ACP n C160ACP -> acyl carrier protein + CO2 + H2O + 2 NADP+ + Octadecanoyl ACP n C180ACP  (mitochondria)
   Genes: ACP1 [YKL192C] and CEM1 [YER061C] and MCT1 [YOR221C] and OAR1 [YKL055C]

60. fatty acyl ACP synthase n C181ACP mitochondrial (FAS181ACPm)
   4 H + Malonyl acyl carrier protein + 3 Nicotinamide adenine dinucleotide phosphate reduced + O2 + Palmitoyl ACP n C160ACP -> acyl carrier protein + CO2 + 3 H2O + 3 NADP+ + cis octadec 11 enoyl acyl carrier protein n C181  (mitochondria)
   Genes: ACP1 [YKL192C] and CEM1 [YER061C] and MCT1 [YOR221C] and OAR1 [YKL055C]

61. fatty acyl ACP synthase n C182ACP mitochondrial (FAS182ACPm)
   5 H + Malonyl acyl carrier protein + 4 Nicotinamide adenine dinucleotide phosphate reduced + 2 O2 + Palmitoyl ACP n C160ACP -> acyl carrier protein + CO2 + 5 H2O + 4 NADP+ + Octadecynoyl ACP n C182ACP  (mitochondria)
   Genes: ACP1 [YKL192C] and CEM1 [YER061C] and MCT1 [YOR221C] and OAR1 [YKL055C]

62. fatty acyl ACP synthase n C161ACP mitochondrial (FAS161ACPm)
   4 H + Malonyl acyl carrier protein + Myristoyl ACP n C140ACP + 3 Nicotinamide adenine dinucleotide phosphate reduced + O2 -> acyl carrier protein + CO2 + 3 H2O + cis hexadec 9 enoyl acyl carrier protein n C161 + 3 NADP+  (mitochondria)
   Genes: ACP1 [YKL192C] and CEM1 [YER061C] and MCT1 [YOR221C] and OAR1 [YKL055C]

63. fatty acyl ACP synthase n C141ACP mitochondrial (FAS141ACPm)
   Dodecanoyl ACP n C120ACP + 4 H + Malonyl acyl carrier protein + 3 Nicotinamide adenine dinucleotide phosphate reduced + O2 -> acyl carrier protein + CO2 + 3 H2O + 3 NADP+ + cis tetradec 7 enoyl acyl carrier protein n C141  (mitochondria)
   Genes: ACP1 [YKL192C] and CEM1 [YER061C] and MCT1 [YOR221C] and OAR1 [YKL055C]